Pathway: Chloroalkane and chloroalkene degradation - Streptococcus pyogenes SSI-1 (serotype M3)
KEGG pathway sps00625
Organism: Streptococcus pyogenes SSI-1 (serotype M3) (Prokaryotes > Bacteria > Bacilli > Streptococcus)
Derived from the reference map by orthology, which does not show that the pathway is active here.
Class: Metabolism > Xenobiotics biodegradation and metabolism

Reactions:
trans-3-Chloro-2-propene-1-ol => trans-3-Chloroallyl aldehyde. trans-3-Chloro-2-propene-1-ol + NAD+ <=> trans-3-Chloroallyl aldehyde + NADH + H+ (R05233, EC 1.1.1.1). Catalysed by acetaldehyde dehydrogenase / alcohol dehydrogenase: SPs0037; alcohol dehydrogenase, propanol-preferring: SPs0038.
cis-3-Chloro-2-propene-1-ol => cis-3-Chloroallyl aldehyde. cis-3-Chloro-2-propene-1-ol + NAD+ <=> cis-3-Chloroallyl aldehyde + NADH + H+ (R05234, EC 1.1.1.1). Catalysed by acetaldehyde dehydrogenase / alcohol dehydrogenase: SPs0037; alcohol dehydrogenase, propanol-preferring: SPs0038.
